One carbon pool by folate in Dorea longicatena DSM 13814
Subsystem of . (ModelSEED/MicrobiomeNotebooks), a genome-scale metabolic model of Dorea longicatena DSM 13814. It holds 11 reactions and 9 genes.
The model file names no subsystems; reactions are grouped by the subsystem or pathway that their identifiers have in BiGG, VMH, KEGG or MetaCyc, so a group may be only a fragment of its pathway.

- NADP + 5-Methyltetrahydrofolate <=> NADPH + H+ + 5-10-Methylenetetrahydrofolate in the cytosol. 5-methyltetrahydrofolate:NADP+ oxidoreductase (EC 1.5.1.20), encoded by KJIPPC_07505.
- NADP + 5-10-Methylenetetrahydrofolate <=> NADPH + 5-10-Methenyltetrahydrofolate in the cytosol. 5,10-methylenetetrahydrofolate:NADP+ oxidoreductase (EC 1.5.1.5), encoded by KJIPPC_10120.
- H2O + 5-10-Methenyltetrahydrofolate <=> H+ + 10-Formyltetrahydrofolate in the cytosol. 5,10-Methenyltetrahydrofolate 5-hydrolase(decyclizing) (EC 3.5.4.9), encoded by KJIPPC_10120.
- NH3 + 5-10-Methenyltetrahydrofolate => 2 H+ + 5-Formiminotetrahydrofolate in the cytosol. 5-Formiminotetrahydrofolate ammonia-lyase (cyclizing) (EC 4.3.1.4), encoded by KJIPPC_10125.
- 2 H+ + Tetrahydrofolate + N-Formyl-GAR <=> H2O + 5-10-Methenyltetrahydrofolate + GAR in the cytosol. rxn03005 (EC 2.1.2.2), encoded by KJIPPC_09520.
- H2O + 5-10-Methenyltetrahydrofolate <=> H+ + 5-Formyltetrahydrofolate in the cytosol. S-Aminomethyldihydrolipoylprotein:(6S)-tetrahydrofolate aminomethyltransferase (ammonia-forming) (EC 2.1.2.10), encoded by KJIPPC_05405 or KJIPPC_08820.
- ATP + 5-Formyltetrahydrofolate => ADP + Phosphate + 5-10-Methenyltetrahydrofolate in the cytosol. 5-Formyltetrahydrofolate cyclo-ligase (ADP-forming) (EC 6.3.3.2), encoded by KJIPPC_06960.
- NAD + 5-Methyltetrahydrofolate <=> NADH + H+ + 5-10-Methylenetetrahydrofolate in the cytosol. 5-methyltetrahydrofolate:NAD+ oxidoreductase (EC 1.5.1.20), encoded by KJIPPC_07505.
- ATP + Formate + Tetrahydrofolate => ADP + Phosphate + 10-Formyltetrahydrofolate in the cytosol. Formate:tetrahydrofolate ligase (ADP-forming) (EC 6.3.4.3), encoded by KJIPPC_12355.
- NADP + Tetrahydrofolate <=> NADPH + H+ + Dihydrofolate in the cytosol. 5,6,7,8-Tetrahydrofolate:NADP+ oxidoreductase (EC 1.5.1.3), encoded by KJIPPC_05230.
- NADP + Dihydrofolate <=> NADPH + H+ + Folate in the cytosol. Dihydrofolate:NADP+ oxidoreductase (EC 1.5.1.3), encoded by KJIPPC_05230.